2-Oxocarboxylic acid metabolism - Paenalkalicoccus suaedae
KEGG pathway psua01210
Organism: Paenalkalicoccus suaedae (Prokaryotes > Bacteria > Bacilli > Paenalkalicoccus)
Genes are placed on KEGG's reference pathway by orthology. The organism may not use every step.
Class: Pathway map

## Valine/isoleucine biosynthesis, pyruvate => valine / 2-oxobutanoate => isoleucine (module M00019, complete in this genome)
1) Pyruvate => (S)-2-Acetolactate. (S)-2-Acetolactate + CO2 <=> 2 Pyruvate (R00226, EC 2.2.1.6). Catalysed by acetolactate synthase I/II/III large subunit: FLK61_27445, ilvB (FLK61_28505); acetolactate synthase I/III small subunit: ilvN (FLK61_28500).
2) (S)-2-Acetolactate <=> 3-Hydroxy-3-methyl-2-oxobutanoic acid (R05071, EC 1.1.1.86). Catalysed by ketol-acid reductoisomerase: ilvC (FLK61_28495).
3) 3-Hydroxy-3-methyl-2-oxobutanoic acid => (R)-2,3-Dihydroxy-3-methylbutanoate. (R)-2,3-Dihydroxy-3-methylbutanoate + NADP+ <=> 3-Hydroxy-3-methyl-2-oxobutanoic acid + NADPH + H+ (R04440, EC 1.1.1.86). Catalysed by ketol-acid reductoisomerase: ilvC.
* Alternative to steps 2-3: (S)-2-Acetolactate => (R)-2,3-Dihydroxy-3-methylbutanoate. (R)-2,3-Dihydroxy-3-methylbutanoate + NADP+ <=> (S)-2-Acetolactate + NADPH + H+ (R04439, EC 1.1.1.86). Catalysed by ketol-acid reductoisomerase: ilvC.
4) (R)-2,3-Dihydroxy-3-methylbutanoate => 3-Methyl-2-oxobutanoic acid. (R)-2,3-Dihydroxy-3-methylbutanoate <=> 3-Methyl-2-oxobutanoic acid + H2O (R04441, EC 4.2.1.9). Catalysed by dihydroxy-acid dehydratase: ilvD (FLK61_36945).
5) 3-Methyl-2-oxobutanoic acid <=> L-Valine. L-Valine + 2-Oxoglutarate <=> 3-Methyl-2-oxobutanoic acid + L-Glutamate (R01214, EC 2.6.1.42). Catalysed by branched-chain amino acid aminotransferase: ilvE (FLK61_28510), FLK61_31465.
6) New starting compound: 2-Oxobutanoate => (S)-2-Aceto-2-hydroxybutanoate. Pyruvate + 2-Oxobutanoate <=> (S)-2-Aceto-2-hydroxybutanoate + CO2 (R08648, EC 2.2.1.6). Catalysed by acetolactate synthase I/II/III large subunit: FLK61_27445, ilvB; acetolactate synthase I/III small subunit: ilvN.
7) (S)-2-Aceto-2-hydroxybutanoate <=> (R)-3-Hydroxy-3-methyl-2-oxopentanoate (R05069, EC 1.1.1.86). Catalysed by ketol-acid reductoisomerase: ilvC.
8) (R)-3-Hydroxy-3-methyl-2-oxopentanoate => (R)-2,3-Dihydroxy-3-methylpentanoate. (R)-2,3-Dihydroxy-3-methylpentanoate + NADP+ <=> (R)-3-Hydroxy-3-methyl-2-oxopentanoate + NADPH + H+ (R05068, EC 1.1.1.86). Catalysed by ketol-acid reductoisomerase: ilvC.
9) (R)-2,3-Dihydroxy-3-methylpentanoate => (S)-3-Methyl-2-oxopentanoic acid. (R)-2,3-Dihydroxy-3-methylpentanoate <=> (S)-3-Methyl-2-oxopentanoic acid + H2O (R05070, EC 4.2.1.9). Catalysed by dihydroxy-acid dehydratase: ilvD.
10) (S)-3-Methyl-2-oxopentanoic acid <=> L-Isoleucine. L-Isoleucine + 2-Oxoglutarate <=> (S)-3-Methyl-2-oxopentanoic acid + L-Glutamate (R02199, EC 2.6.1.42). Catalysed by branched-chain amino acid aminotransferase: ilvE, FLK61_31465.

## Citrate cycle, first carbon oxidation, oxaloacetate => 2-oxoglutarate (module M00010, complete in this genome)
1) Oxaloacetate + Acetyl-CoA => Citrate. Citrate + CoA <=> Acetyl-CoA + H2O + Oxaloacetate (R00351, EC 2.3.3.5). Catalysed by 2-methylcitrate synthase: citZ (FLK61_35820).
2) Citrate => Isocitrate. Citrate <=> cis-Aconitate + H2O (R01325, EC 4.2.1.3). Catalysed by aconitate hydratase A / 2-methylisocitrate dehydratase: acnA (FLK61_32020). Then: Isocitrate <=> cis-Aconitate + H2O (R01900, EC 4.2.1.3). Catalysed by aconitate hydratase A / 2-methylisocitrate dehydratase: acnA. Alternatively: Citrate <=> Isocitrate (R01324, EC 4.2.1.3). Catalysed by aconitate hydratase A / 2-methylisocitrate dehydratase: acnA.
3) Isocitrate => 2-Oxoglutarate. Isocitrate + NADP+ <=> Oxalosuccinate + NADPH + H+ (R01899, EC 1.1.1.42). Catalysed by isocitrate dehydrogenase: icd (FLK61_35815). Then: Oxalosuccinate <=> 2-Oxoglutarate + CO2 (R00268, EC 1.1.1.42). Catalysed by isocitrate dehydrogenase: icd. Alternatively: Isocitrate + NADP+ <=> 2-Oxoglutarate + CO2 + NADPH + H+ (R00267, EC 1.1.1.42). Catalysed by isocitrate dehydrogenase: icd.

## Ornithine biosynthesis, glutamate => ornithine (module M00028, complete in this genome)
1) L-Glutamate => N-Acetyl-L-glutamate. Acetyl-CoA + L-Glutamate <=> CoA + N-Acetyl-L-glutamate (R00259, EC 2.3.1.1). Catalysed by glutamate N-acetyltransferase / amino-acid N-acetyltransferase: argJ (FLK61_31425).
2) N-Acetyl-L-glutamate => N-Acetyl-L-glutamate 5-phosphate. ATP + N-Acetyl-L-glutamate <=> ADP + N-Acetyl-L-glutamate 5-phosphate (R02649, EC 2.7.2.8). Catalysed by acetylglutamate kinase: argB (FLK61_31430).
3) N-Acetyl-L-glutamate 5-phosphate => N-Acetyl-L-glutamate 5-semialdehyde. N-Acetyl-L-glutamate 5-semialdehyde + Orthophosphate + NADP+ <=> N-Acetyl-L-glutamate 5-phosphate + NADPH + H+ (R03443, EC 1.2.1.38). Catalysed by N-acetyl-gamma-glutamyl-phosphate reductase: FLK61_31420.
4) N-Acetyl-L-glutamate 5-semialdehyde => N-Acetylornithine. N-Acetylornithine + 2-Oxoglutarate <=> N-Acetyl-L-glutamate 5-semialdehyde + L-Glutamate (R02283, EC 2.6.1.11). Catalysed by acetylornithine/N-succinyldiaminopimelate aminotransferase: FLK61_31435.
5) N-Acetylornithine => L-Ornithine. N-Acetylornithine + L-Glutamate <=> L-Ornithine + N-Acetyl-L-glutamate (R02282, EC 2.3.1.35). Catalysed by glutamate N-acetyltransferase / amino-acid N-acetyltransferase: argJ.

## Leucine biosynthesis, 2-oxoisovalerate => 2-oxoisocaproate (module M00432, complete in this genome)
1) 3-Methyl-2-oxobutanoic acid + Acetyl-CoA => alpha-Isopropylmalate. alpha-Isopropylmalate + CoA <=> Acetyl-CoA + 3-Methyl-2-oxobutanoic acid + H2O (R01213, EC 2.3.3.13). Catalysed by 2-isopropylmalate synthase: FLK61_28490.
2) alpha-Isopropylmalate => (2R,3S)-3-Isopropylmalate. alpha-Isopropylmalate <=> 2-Isopropylmaleate + H2O (R03968, EC 4.2.1.33). Catalysed by 3-isopropylmalate/(R)-2-methylmalate dehydratase large subunit: leuC (FLK61_28480); 3-isopropylmalate/(R)-2-methylmalate dehydratase small subunit: leuD (FLK61_28475). Then: (2R,3S)-3-Isopropylmalate <=> 2-Isopropylmaleate + H2O (R04001, EC 4.2.1.33). Catalysed by 3-isopropylmalate/(R)-2-methylmalate dehydratase large subunit: leuC; 3-isopropylmalate/(R)-2-methylmalate dehydratase small subunit: leuD.
3) (2R,3S)-3-Isopropylmalate => 4-Methyl-2-oxopentanoate. (2R,3S)-3-Isopropylmalate + NAD+ <=> (2S)-2-Isopropyl-3-oxosuccinate + NADH + H+ (R04426, EC 1.1.1.85). Catalysed by 3-isopropylmalate dehydrogenase: leuB (FLK61_28485). Then: 4-Methyl-2-oxopentanoate + CO2 <=> (2S)-2-Isopropyl-3-oxosuccinate (R01652). Non-enzymatic.

## Ectoine biosynthesis, aspartate => ectoine (module M00033, complete in this genome)
1) L-Aspartate => 4-Phospho-L-aspartate. ATP + L-Aspartate <=> ADP + 4-Phospho-L-aspartate (R00480, EC 2.7.2.4). Catalysed by aspartate kinase: dapG (FLK61_32290), FLK61_35560, FLK61_40650.
2) 4-Phospho-L-aspartate => L-Aspartate 4-semialdehyde. L-Aspartate 4-semialdehyde + Orthophosphate + NADP+ <=> 4-Phospho-L-aspartate + NADPH + H+ (R02291, EC 1.2.1.11). Catalysed by aspartate-semialdehyde dehydrogenase: FLK61_32295.
3) L-Aspartate 4-semialdehyde => L-2,4-Diaminobutanoate. L-Glutamate + L-Aspartate 4-semialdehyde <=> 2-Oxoglutarate + L-2,4-Diaminobutanoate (R06977, EC 2.6.1.76). Catalysed by diaminobutyrate-2-oxoglutarate transaminase: ectB (FLK61_31590).
4) L-2,4-Diaminobutanoate => N(gamma)-Acetyldiaminobutyrate. L-2,4-Diaminobutanoate + Acetyl-CoA <=> N(gamma)-Acetyldiaminobutyrate + CoA (R06978, EC 2.3.1.178). Catalysed by L-2,4-diaminobutyric acid acetyltransferase: ectA (FLK61_31595).
5) N(gamma)-Acetyldiaminobutyrate => Ectoine. N(gamma)-Acetyldiaminobutyrate <=> H2O + Ectoine (R06979, EC 4.2.1.108). Catalysed by L-ectoine synthase: FLK61_31585.

## Isoleucine biosynthesis, pyruvate => 2-oxobutanoate (module M00535, partly present)
1) Pyruvate => (R)-2-Methylmalate. Reaction R07399. No gene is listed for this step.
2) (R)-2-Methylmalate => 2-Methylmaleate. (R)-2-Methylmalate <=> 2-Methylmaleate + H2O (R03896, EC 4.2.1.35). Catalysed by 3-isopropylmalate/(R)-2-methylmalate dehydratase large subunit: leuC; 3-isopropylmalate/(R)-2-methylmalate dehydratase small subunit: leuD.
3) 2-Methylmaleate => D-erythro-3-Methylmalate. 2-Methylmaleate + H2O <=> D-erythro-3-Methylmalate (R03898, EC 4.2.1.35). Catalysed by 3-isopropylmalate/(R)-2-methylmalate dehydratase large subunit: leuC; 3-isopropylmalate/(R)-2-methylmalate dehydratase small subunit: leuD.
4) D-erythro-3-Methylmalate => 2-Oxobutanoate. 2-Oxobutanoate + CO2 + NADH + H+ <=> D-erythro-3-Methylmalate + NAD+ (R00994, EC 1.1.1.85). Catalysed by 3-isopropylmalate dehydrogenase: leuB.

## Further reactions
* Links 2-Oxoglutarate + L-Phenylalanine and L-Glutamate + Phenylpyruvate. L-Phenylalanine + 2-Oxoglutarate <=> Phenylpyruvate + L-Glutamate (R00694, EC 2.6.1.1). Catalysed by aspartate aminotransferase: FLK61_30910.
* Links 2-Oxoglutarate + L-Tyrosine and L-Glutamate + 3-(4-Hydroxyphenyl)pyruvate. L-Tyrosine + 2-Oxoglutarate <=> 3-(4-Hydroxyphenyl)pyruvate + L-Glutamate (R00734, EC 2.6.1.1). Catalysed by aspartate aminotransferase: FLK61_30910.
* 2-Oxoglutarate => Succinyl-CoA. 2-Oxoglutarate + CoA + NAD+ <=> Succinyl-CoA + CO2 + NADH + H+ (R08549, EC 1.2.1.105). Catalysed by 2-oxoglutarate dehydrogenase E1 component: FLK61_31140; dihydrolipoyl dehydrogenase: lpdA (FLK61_30115), lpdA (FLK61_33335), lpdA (FLK61_38170); 2-oxoglutarate dehydrogenase E2 component (dihydrolipoamide succinyltransferase): odhB (FLK61_31145).
* 2-Oxoadipate => Glutaryl-CoA. 2-Oxoadipate + CoA + NAD+ <=> Glutaryl-CoA + CO2 + NADH + H+ (R01933, EC 1.2.1.-). Catalysed by dihydrolipoyl dehydrogenase: lpdA; 2-oxoglutarate dehydrogenase E2 component (dihydrolipoamide succinyltransferase): odhB.
* Pyruvate => Acetyl-CoA. Pyruvate + CoA + NAD+ <=> Acetyl-CoA + CO2 + NADH + H+ (R00209, EC 1.2.1.104). Catalysed by pyruvate dehydrogenase E1 component subunit alpha: pdhA (FLK61_33350); pyruvate dehydrogenase E1 component subunit beta: FLK61_33345; dihydrolipoyl dehydrogenase: lpdA; pyruvate dehydrogenase E2 component (dihydrolipoyllysine-residue acetyltransferase): FLK61_33340, FLK61_38175.
* 3-Methyl-2-oxobutanoic acid => 2-Methylpropanoyl-CoA. 3-Methyl-2-oxobutanoic acid + CoA + NAD+ <=> 2-Methylpropanoyl-CoA + CO2 + NADH + H+ (R01210, EC 1.2.1.25). Catalysed by 2-oxoisovalerate dehydrogenase E1 component subunit alpha: FLK61_30120; 2-oxoisovalerate dehydrogenase E1 component subunit beta: FLK61_30125; dihydrolipoyl dehydrogenase: lpdA; 2-oxoisovalerate dehydrogenase E2 component (dihydrolipoyl transacylase): FLK61_30130.
* 2-Oxobutanoate <=> (S)-2-Aminobutanoate. (S)-2-Aminobutanoate + 2-Oxoglutarate <=> 2-Oxobutanoate + L-Glutamate (R10991, EC 2.6.1.42). Catalysed by branched-chain amino acid aminotransferase: ilvE, FLK61_31465.
* (S)-3-Methyl-2-oxopentanoic acid => (S)-2-Methylbutanoyl-CoA. (S)-3-Methyl-2-oxopentanoic acid + CoA + NAD+ <=> (S)-2-Methylbutanoyl-CoA + CO2 + NADH + H+ (R03171, EC 1.2.1.25). Catalysed by 2-oxoisovalerate dehydrogenase E1 component subunit alpha: FLK61_30120; 2-oxoisovalerate dehydrogenase E1 component subunit beta: FLK61_30125; dihydrolipoyl dehydrogenase: lpdA; 2-oxoisovalerate dehydrogenase E2 component (dihydrolipoyl transacylase): FLK61_30130.
* Oxaloacetate <=> L-Aspartate. L-Aspartate + 2-Oxoglutarate <=> Oxaloacetate + L-Glutamate (R00355, EC 2.6.1.1). Catalysed by aspartate aminotransferase: FLK61_30910.
* alpha-Isopropylmalate => (2R,3S)-3-Isopropylmalate. (2R,3S)-3-Isopropylmalate <=> alpha-Isopropylmalate (R10170, EC 4.2.1.33). Catalysed by 3-isopropylmalate/(R)-2-methylmalate dehydratase large subunit: leuC; 3-isopropylmalate/(R)-2-methylmalate dehydratase small subunit: leuD.
* (2R,3S)-3-Isopropylmalate => 4-Methyl-2-oxopentanoate. (2R,3S)-3-Isopropylmalate + NAD+ <=> 4-Methyl-2-oxopentanoate + CO2 + NADH + H+ (R10052, EC 1.1.1.85). Catalysed by 3-isopropylmalate dehydrogenase: leuB.
* 4-Methyl-2-oxopentanoate <=> L-Leucine. L-Leucine + 2-Oxoglutarate <=> 4-Methyl-2-oxopentanoate + L-Glutamate (R01090, EC 2.6.1.42). Catalysed by branched-chain amino acid aminotransferase: ilvE, FLK61_31465.
* 4-Methyl-2-oxopentanoate => 3-Methylbutanoyl-CoA. 4-Methyl-2-oxopentanoate + CoA + NAD+ <=> 3-Methylbutanoyl-CoA + CO2 + NADH + H+ (R01651, EC 1.2.1.25). Catalysed by 2-oxoisovalerate dehydrogenase E1 component subunit alpha: FLK61_30120; 2-oxoisovalerate dehydrogenase E1 component subunit beta: FLK61_30125; dihydrolipoyl dehydrogenase: lpdA; 2-oxoisovalerate dehydrogenase E2 component (dihydrolipoyl transacylase): FLK61_30130.
* 2-(2'-Methylthio)ethylmalic acid <=> 3-(2'-Methylthio)ethylmalic acid (R08620, EC 4.2.1.170). Catalysed by 3-isopropylmalate/(R)-2-methylmalate dehydratase large subunit: leuC.
* Links 2-Oxo-5-methylthiopentanoic acid and Homomethionine. 2-Oxo-5-methylthiopentanoic acid + L-Amino acid <=> Homomethionine + 2-Oxo acid (R08622, EC 2.6.1.-). Catalysed by branched-chain amino acid aminotransferase: ilvE, FLK61_31465.
* 2-(3'-Methylthio)propylmalic acid <=> 3-(3'-Methylthio)propylmalic acid (R08624, EC 4.2.1.170). Catalysed by 3-isopropylmalate/(R)-2-methylmalate dehydratase large subunit: leuC.
* Links 2-Oxo-6-methylthiohexanoic acid and Dihomomethionine. 2-Oxo-6-methylthiohexanoic acid + L-Amino acid <=> Dihomomethionine + 2-Oxo acid (R08626, EC 2.6.1.-). Catalysed by branched-chain amino acid aminotransferase: ilvE, FLK61_31465.
* 2-(4'-Methylthio)butylmalic acid <=> 3-(4'-Methylthio)butylmalic acid (R08628, EC 4.2.1.170). Catalysed by 3-isopropylmalate/(R)-2-methylmalate dehydratase large subunit: leuC.
* 2-(5'-Methylthio)pentylmalic acid <=> 3-(5'-Methylthio)pentylmalic acid (R08634, EC 4.2.1.170). Catalysed by 3-isopropylmalate/(R)-2-methylmalate dehydratase large subunit: leuC.
* 2-(6'-Methylthio)hexylmalic acid <=> 3-(6'-Methylthio)hexylmalic acid (R08641, EC 4.2.1.170). Catalysed by 3-isopropylmalate/(R)-2-methylmalate dehydratase large subunit: leuC.
* 2-(7'-Methylthio)heptylmalic acid <=> 3-(7'-Methylthio)heptylmalic acid (R08645, EC 4.2.1.170). Catalysed by 3-isopropylmalate/(R)-2-methylmalate dehydratase large subunit: leuC.

## Modules complete in this genome
* Valine/isoleucine biosynthesis, pyruvate => valine / 2-oxobutanoate => isoleucine (M00019)
* Ornithine biosynthesis, glutamate => ornithine (M00028)
* Ectoine biosynthesis, aspartate => ectoine (M00033)
* Citrate cycle, first carbon oxidation, oxaloacetate => 2-oxoglutarate (M00010)
* Citrate cycle, second carbon oxidation, 2-oxoglutarate => oxaloacetate (M00011)
* Leucine biosynthesis, 2-oxoisovalerate => 2-oxoisocaproate (M00432)
* Pyruvate oxidation, pyruvate => acetyl-CoA (M00307)
